28449.59 (emmamglass/PATHGENN): Pyrimidine metabolism
Organism: Neisseria subflava
42 reactions and 40 genes.
The model file names no subsystems; reactions are grouped by the subsystem or pathway that their identifiers have in BiGG, VMH, KEGG or MetaCyc, so a group may be only a fragment of its pathway.
Identifiers like vbr:A6E01_09820 are KEGG genes, often of other species, which seem to stand in for this genome's matching genes.

1. Cytidine-5'-Monophosphate Phosphoribohydrolase (rxn15049_c), EC 3.2.2.10
   H2O + CMP <=> Cytosine + alpha-D-Ribose 5-phosphate  (cytosol)
   Genes: vbr:A6E01_09820

2. Cytosine aminohydrolase (rxn00717_c), EC 3.5.4.1
   H2O + H+ + Cytosine => Uracil + NH3  (cytosol)
   Genes: nma:NMA1129

3. UMP diphosphorylase (rxn29942_c), EC 2.4.2.9
   Uracil + PRPP => PPi + H+ + UMP  (cytosol)
   Genes: nsi:A6J88_07105

4. Ump Kinase (rxn32095_c), EC 2.7.4.14, 2.7.4.22, 2.7.4.4
   ATP + H+ + UMP <=> UDP + ADP  (cytosol)
   Genes: nfv:FAH67_04775 or nsf:FAH66_08335

5. Rxnqt-4150 (rxn31059_c), EC 3.1.3.5
   H2O + UMP => Uridine + Phosphate  (cytosol)
   Genes: yre:HEC60_21095 or vig:BKP57_13970 or nsf:FAH66_03585 or mdv:C5Q96_06450 or bana:BARAN1_0251 or tco:Theco_3574

6. Cytidylate Kinase (rxn27766_c), EC 2.7.4.14, 2.7.4.25
   ATP + CMP + H+ <=> CDP + ADP  (cytosol)
   Genes: nfv:FAH67_04775

7. ATP:CDP phosphotransferase (rxn32981_c), EC 2.7.4.6
   ATP + CDP <=> ADP + CTP  (cytosol)
   Genes: nsf:FAH66_04890

8. CTP aminohydrolase (rxn00407_c), EC 3.5.4.13
   H2O + CTP + H+ <=> NH3 + UTP  (cytosol)
   Genes: nfv:FAH67_05920

9. ATP:UDP phosphotransferase (rxn33550_c), EC 2.7.4.6
   ATP + UDP <=> ADP + UTP  (cytosol)
   Genes: nsf:FAH66_04890

10. CTP synthase (rxn33242_c), EC 6.3.4.2
   H2O + ATP + L-Glutamine + UTP => ADP + Phosphate + L-Glutamate + CTP + 2 H+  (cytosol)
   Genes: nsf:FAH66_02040 or hhm:BN341_18130

11. Utp:Ammonia Ligase (Adp-Forming) (rxn32058_c), EC 6.3.4.2
   ATP + NH3 + UTP => ADP + Phosphate + CTP + 2 H+  (cytosol)
   Genes: nsf:FAH66_02040 or hhm:BN341_18130

12. 2'-Deoxycytidine diphosphate:oxidized-thioredoxin 2'-oxidoreductase (rxn30430_c), EC 1.17.4.1
   CDP + trdrd <=> H2O + dCDP + trdox  (cytosol)
   Genes: nfv:FAH67_03825 or nel:NELON_03950

13. Cytidylate Kinase (rxn28376_c), EC 2.7.4.14, 2.7.4.25
   dCMP + ATP + H+ <=> dCDP + ADP  (cytosol)
   Genes: nfv:FAH67_04775

14. Dcdp Phosphotransferase (rxn32308_c), EC 2.7.4.6
   ATP + dCDP <=> ADP + dCTP  (cytosol)
   Genes: nsf:FAH66_04890

15. Dctp Deaminase (rxn32567_c), EC 3.5.4.13
   dCTP + H2O + H+ <=> NH3 + dUTP  (cytosol)
   Genes: nfv:FAH67_05920

16. Dutp Pyrophosphatase (rxn32257_c), EC 3.6.1.19, 3.6.1.23
   dUTP + H2O => dUMP + PPi + 2 H+  (cytosol)
   Genes: nfv:FAH67_03685 or gct:GC56T3_0826 or nfv:FAH67_04720

17. 5'-Nucleotidase (Dump) (rxn29956_c), EC 3.1.3.5
   H2O + dUMP => Deoxyuridine + Phosphate  (cytosol)
   Genes: yre:HEC60_21095 or vig:BKP57_13970 or nsf:FAH66_03585 or mdv:C5Q96_06450 or bana:BARAN1_0251 or tco:Theco_3574

18. ATP:dUMP phosphotransferase (rxn30447_c), EC 2.7.4.4, 2.7.4.9
   ATP + H+ + dUMP <=> ADP + dUDP  (cytosol)
   Genes: nsf:FAH66_05630

19. Dudp Phosphotransferase (rxn33340_c), EC 2.7.4.6
   dUDP + ATP <=> ADP + dUTP  (cytosol)
   Genes: nsf:FAH66_04890

20. 2'-Deoxyuridine 5'-diphosphate:oxidized-thioredoxin (rxn30431_c), EC 1.17.4.1
   UDP + trdrd <=> H2O + dUDP + trdox  (cytosol)
   Genes: nfv:FAH67_03825 or nel:NELON_03950

21. Thioredoxin Reductase (Nadph) (rxn32758_c), EC 1.6.4.5, 1.8.1.9
   trdox + NADPH + H+ <=> trdrd + NADP  (cytosol)
   Genes: hdl:HALDL1_09755 or chy:CHY_0560 or sali:L593_11230 or nfv:FAH67_02555

22. 5,10-Methylenetetrahydrofolate:dUMP C-methyltransferase (rxn32556_c), EC 2.1.1.45
   5-10-Methylenetetrahydrofolate + dUMP => dTMP + Dihydrofolate  (cytosol)
   Genes: nsf:FAH66_01845

23. 5'-nucleotidase (dTMP) (rxn29955_c), EC 3.1.3.35, 3.1.3.5
   dTMP + H2O => Thymidine + Phosphate  (cytosol)
   Genes: yre:HEC60_21095 or vig:BKP57_13970 or nsf:FAH66_03585 or mdv:C5Q96_06450 or bana:BARAN1_0251 or tco:Theco_3574

24. Thymidylate Kinase (rxn33672_c), EC 2.7.4.12, 2.7.4.13, 2.7.4.9
   ATP + H+ + dTMP <=> ADP + dTDP  (cytosol)
   Genes: nsf:FAH66_05630

25. Dtdp Phosphotransferase (rxn32898_c), EC 2.7.4.6
   dTDP + ATP <=> TTP + ADP  (cytosol)
   Genes: nsf:FAH66_04890

26. OPRT (rxn38243_c), EC 2.4.2.10
   Orotidylic acid + PPi + H+ <=> PRPP + Orotate  (cytosol)
   Genes: nfv:FAH67_10490

27. (S)-dihydroorotate:quinone oxidoreductase (rxn31423_c), EC 1.3.5.2
   Chinone + S-Dihydroorotate <=> Orotate + Quinol  (cytosol)
   Genes: nsf:FAH66_09780

28. (S)-Dihydroorotate:Nad+ Oxidoreductase (rxn01361_c), EC 1.3.1.14, 1.3.3.2
   NAD + S-Dihydroorotate <=> NADH + H+ + Orotate  (cytosol)
   Genes: ocy:OSSY52_21570 or barb:AOA66_1659

29. 5'-Nucleotidase (Dcmp) (rxn29952_c), EC 3.1.3.-, 3.1.3.5
   H2O + dCMP => Deoxycytidine + Phosphate  (cytosol)
   Genes: yre:HEC60_21095 or vig:BKP57_13970 or nsf:FAH66_03585 or mdv:C5Q96_06450 or bana:BARAN1_0251 or tco:Theco_3574

30. Cytidine-5'-Monophosphate Phosphohydrolase (rxn32982_c), EC 3.1.3.5, 3.1.3.91
   H2O + CMP => Cytidine + Phosphate  (cytosol)
   Genes: yre:HEC60_21095 or vig:BKP57_13970 or nsf:FAH66_03585 or mdv:C5Q96_06450 or bana:BARAN1_0251 or tco:Theco_3574

31. CARBPSYN-RXN (rxn38060_c), EC 6.3.5.5
   H2O + 2 ATP + L-Glutamine + H2CO3 => 2 ADP + Phosphate + L-Glutamate + 2 H+ + Carbamoylphosphate  (cytosol)
   Genes: haxi:HAALTHF_04080n or nmj:NM96_08635 or nsf:FAH66_10510 or ncz:NCTC10294_01314

32. ASPCARBTRANS-RXN (rxn35448_c), EC 2.1.3.2
   L-Aspartate + Carbamoylphosphate => Phosphate + H+ + N-Carbamoyl-L-aspartate  (cytosol)
   Genes: nfv:FAH67_09760 or nsf:FAH66_09000

33. Dihydroorotase (rxn35449_c), EC 3.5.2.3
   N-Carbamoyl-L-aspartate + H+ <=> S-Dihydroorotate + H2O  (cytosol)
   Genes: nfv:FAH67_01850

34. Dihydroorotate Dehydrogenase (Ambiguous) (rxn38082_c), EC 1.3.3.1, 1.3.98.1
   O2 + S-Dihydroorotate => H2O2 + Orotate  (cytosol)
   Genes: nfv:FAH67_03720

35. 2',3'-Cyclic UMP 3'-nucleotidohydrolase (rxn19341_c), EC 3.1.4.16
   2',3'-Cyclic UMP + H2O <=> 3'-UMP + H+  (cytosol)
   Genes: vig:BKP57_13970

36. 3'-nucleotidase (3'-UMP) (rxn17767_c), EC 3.1.3.6
   H2O + 3'-UMP => Phosphate + Uridine  (cytosol)
   Genes: vig:BKP57_13970

37. 2',3'-Cyclic CMP 3'-nucleotidohydrolase (rxn19340_c), EC 3.1.4.16
   2',3'-Cyclic CMP + H2O <=> 3'-CMP + H+  (cytosol)
   Genes: vig:BKP57_13970

38. 3'-nucleotidase (3'-cMP) (rxn17766_c), EC 3.1.3.6
   H2O + 3'-CMP => Phosphate + Cytidine  (cytosol)
   Genes: vig:BKP57_13970

39. 5-Methylcytosine aminohydrolase (rxn01025_c), EC 3.5.4.1
   5-Methylcytosine + H2O + H+ <=> Thymine + NH3  (cytosol)
   Genes: nma:NMA1129

40. ODCase (rxn38244_c), EC 4.1.1.23
   H+ + Orotidylic acid => CO2 + UMP  (cytosol)
   Genes: nfv:FAH67_02420

41. Atp:2'-Deoxy-5-Hydroxymethylcytidine-5'-Diphosphate Phosphotransferase (rxn00107_c), EC 2.7.4.6
   2'-Deoxy-5-hydroxymethylcytidine-5'-diphosphate + ATP <=> 2'-Deoxy-5-hydroxymethylcytidine-5'-triphosphate + ADP  (cytosol)
   Genes: nsf:FAH66_04890

42. 3-Hydroxypropionate:Nadp+ Oxidoreductase (rxn16149_c), EC 1.1.1.-, 1.1.1.298
   Hydracrylic acid + NADP <=> 3-Oxopropanoate + NADPH + H+  (cytosol)
   Genes: nsf:FAH66_02445

Genes: hdl:HALDL1_09755, chy:CHY_0560, sali:L593_11230, nfv:FAH67_02555, vbr:A6E01_09820, nfv:FAH67_03685, gct:GC56T3_0826, nfv:FAH67_04720, nfv:FAH67_01850, nsf:FAH66_09780, nfv:FAH67_04775, nsf:FAH66_08335, nfv:FAH67_10490, yre:HEC60_21095, vig:BKP57_13970, nsf:FAH66_03585, mdv:C5Q96_06450, bana:BARAN1_0251, tco:Theco_3574, haxi:HAALTHF_04080n, nmj:NM96_08635, nsf:FAH66_10510, ncz:NCTC10294_01314, nfv:FAH67_05920, nfv:FAH67_09760, nsf:FAH66_09000, nfv:FAH67_03720, nma:NMA1129, nfv:FAH67_02420, nsf:FAH66_04890, nfv:FAH67_03825, nel:NELON_03950, ocy:OSSY52_21570, barb:AOA66_1659, nsf:FAH66_02040, hhm:BN341_18130, nsf:FAH66_05630, nsi:A6J88_07105, nsf:FAH66_01845, nsf:FAH66_02445